Cardiolipin Biosynthesis CL(22:5(7Z,10Z,13Z,16Z,19Z)/16:1(9Z)/16:1(9Z)/22:5(4Z,7Z,10Z,13Z,16Z)) (SMP0236961)

Organism: Homo sapiens
Category: Metabolite Pathway / Metabolic

Reactions among these elements:
1. Dihydroxyacetone phosphate + NADH => Glycerol 3-phosphate + NAD; catalyst: Glycerol-3-phosphate dehydrogenase [NAD(+)], cytoplasmic (GPD1)
2. Clupanodonoyl-CoA + Glycerol 3-phosphate => Coenzyme A + LysoPA(22:5(7Z,10Z,13Z,16Z,19Z)/0:0); catalyst: Glycerol-3-phosphate acyltransferase (GPAM)
3. LysoPA(22:5(7Z,10Z,13Z,16Z,19Z)/0:0) + Palmitoleyl-CoA => PA(22:5(7Z,10Z,13Z,16Z,19Z)/16:1(9Z)) + Coenzyme A; catalyst: 1-Acyl-sn-glycerol-3-phosphate acyltransferase epsilon (AGPAT5)
4. Cytidine triphosphate + PA(22:5(7Z,10Z,13Z,16Z,19Z)/16:1(9Z)) => Pyrophosphate + CDP-DG(22:5(7Z,10Z,13Z,16Z,19Z)/16:1(9Z)); catalyst: Phosphatidate cytidylyltransferase 2 (CDS2)
5. CDP-DG(22:5(7Z,10Z,13Z,16Z,19Z)/16:1(9Z)) + Glycerol 3-phosphate => PGP(22:5(7Z,10Z,13Z,16Z,19Z)/16:1(9Z)) + Cytidine monophosphate; catalyst: CDP-diacylglycerol--glycerol-3-phosphate 3-phosphatidyltransferase, mitochondrial (PGS1)

Proteins:
Glycerol-3-phosphate dehydrogenase [NAD(+)], cytoplasmic (GPD1, P21695); 1-Acyl-sn-glycerol-3-phosphate acyltransferase epsilon (AGPAT5, Q9NUQ2); Phosphatidate cytidylyltransferase 2 (CDS2, O95674); CDP-diacylglycerol--glycerol-3-phosphate 3-phosphatidyltransferase, mitochondrial (PGS1, Q32NB8); Phosphatidylglycerophosphatase and protein-tyrosine phosphatase 1 (PTPMT1, Q8WUK0); Cardiolipin synthase (CRLS1, Q9UJA2); Glycerol-3-phosphate acyltransferase

Genes in the diagram:
GPAM

Metabolites:
CDP-DG(16:1(9Z)/22:5(4Z,7Z,10Z,13Z,16Z)); CDP-DG(22:5(7Z,10Z,13Z,16Z,19Z)/16:1(9Z)); Clupanodonoyl-CoA; Coenzyme A; Cytidine monophosphate; Cytidine triphosphate; Dihydroxyacetone phosphate; Glycerol 3-phosphate; Hydrogen Ion; LysoPA(22:5(7Z,10Z,13Z,16Z,19Z)/0:0); NAD; NADH; PA(22:5(7Z,10Z,13Z,16Z,19Z)/16:1(9Z)); Palmitoleyl-CoA; PG(16:0/16:0); PGP(22:5(7Z,10Z,13Z,16Z,19Z)/16:1(9Z)); Phosphate; Pyrophosphate; Water

Description:
Cardiolipin (CL) is an important component of the inner mitochondrial membrane where it constitutes about 20% of the total lipid composition. It is essential for the optimal function of numerous enzymes that are involved in mitochondrial energy metabolism (Wikipedia). Cardiolipin biosynthesis occurs mainly in the mitochondria, but there also exists an alternative synthesis route for CDP-diacylglycerol that takes place in the endoplasmic reticulum. This second route may supplement this pathway. All membrane-localized enzymes are coloured dark green in the image. First, dihydroxyacetone phosphate (or glycerone phosphate) from glycolysis is used by the cytosolic enzyme glycerol-3-phosphate dehydrogenase [NAD(+)] to synthesize sn-glycerol 3-phosphate. Second, the mitochondrial outer membrane enzyme glycerol-3-phosphate acyltransferase esterifies an acyl-group to the sn-1 position of sn-glycerol 3-phosphate to form 1-acyl-sn-glycerol 3-phosphate (lysophosphatidic acid or LPA). Third, the enzyme 1-acyl-sn-glycerol-3-phosphate acyltransferase converts LPA into phosphatidic acid (PA or 1,2-diacyl-sn-glycerol 3-phosphate) by esterifying an acyl-group to the sn-2 position of the glycerol backbone. PA is then transferred to the inner mitochondrial membrane to continue cardiolipin synthesis. Fourth, magnesium-dependent phosphatidate cytidylyltransferase catalyzes the conversion of PA into CDP-diacylglycerol. Fifth, CDP-diacylglycerol--glycerol-3-phosphate 3-phosphatidyltransferase synthesizes phosphatidylglycerophosphate (PGP). Sixth, phosphatidylglycerophosphatase and protein-tyrosine phosphatase dephosphorylates PGP to form phosphatidylglycerol (PG). Last, cardiolipin synthase catalyzes the synthesis of cardiolipin by transferring a phosphatidyl group from a second CDP-diacylglycerol to PG. It requires a divalent metal cation cofactor.

References:
PMID 16678169, PMID 21173190, PMID 22409430, PMID 16460752, PMID 24549054, PMID 7772607, PMID 14702039, PMID 17974005